lane122s000721_shovill (franciscozorrilla/soil_auxo): Central Metabolism
Organism: an organism or community that the file does not name
3 reactions and 6 genes.
The model file names no subsystems; reactions are grouped by the subsystem or pathway that their identifiers have in BiGG, VMH, KEGG or MetaCyc, so a group may be only a fragment of its pathway.

reaction | equation | compartment | EC | gene rule | PMID
Isobutyryl-CoA mutase | Butanoyl-CoA ⇌ Isobutyryl-CoA | cytosol | 5.4.99.13 | - | -
Inositol 2-dehydrogenase | Myo-Inositol + NAD+ → 2-Inosose + H+ + NADH | cytosol | 1.1.1.18 | contig00013_10 or contig00030_3 or contig00050_6 | -
3-oxoacid CoA-transferase (Succinyl-CoA: acetoacetate) | Acetoacetate + Succinyl-CoA ⇌ Acetoacetyl-CoA + Succinate | cytosol | 2.8.3.5 | contig00089_8 or (contig00138_3 and contig00138_4) | -

Genes: contig00013_10, contig00030_3, contig00050_6, contig00089_8, contig00138_3, contig00138_4